AGORA 1.03 Megamonas funiformis YIT 11815: Pentose phosphate pathway
Organism: Megamonas funiformis YIT 11815
23 reactions and 33 genes.

1. Deoxyribokinase, EC 2.7.1.15
   ATP + 2-deoxy-D-ribose → 2-deoxy-D-ribose 5-phosphate(2-) + ADP + H+  (cytosol)
   Genes: g.27486.CDS.83 or g.27486.CDS.152

2. 2-Deoxy-D-ribose-5-phosphate acetaldehyde-lyase
   2-deoxy-D-ribose 5-phosphate(2-) ⇌ acetaldehyde + Glyceraldehyde 3-phosphate  (cytosol)
   Genes: g.27486.CDS.1323 or g.27486.CDS.1891

3. 2-dehydro-3-deoxy-D-gluconate-6-phosphate
   2-Dehydro-3-deoxy-D-gluconate 6-phosphate ⇌ Glyceraldehyde 3-phosphate + pyruvate  (cytosol)
   Genes: 742816.3.peg.1502

4. Transaldolase, EC 2.2.1.2
   Glyceraldehyde 3-phosphate + Sedoheptulose 7-phosphate ⇌ D-Erythrose 4-phosphate + D-Fructose 6-phosphate  (cytosol)
   Genes: 742816.3.peg.1267

5. Sedoheptulose 1,7-bisphosphate D-glyceraldehyde-3-phosphate-lyase, EC 4.1.2, 4.1.2.13
   Sedoheptulose 1,7-bisphosphate ⇌ Dihydroxyacetone phosphate + D-Erythrose 4-phosphate  (cytosol)
   Genes: g.27486.CDS.1332 or g.27486.CDS.33 or g.27486.CDS.1286 or g.27486.CDS.1388

6. Transketolase, EC 2.2.1.1
   D-Erythrose 4-phosphate + D-xylulose 5-phosphate(2-) ⇌ D-Fructose 6-phosphate + Glyceraldehyde 3-phosphate  (cytosol)
   Genes: 742816.3.peg.1079 or 742816.3.peg.1357

7. Transketolase, EC 2.2.1.1
   alpha-D-Ribose 5-phosphate + D-xylulose 5-phosphate(2-) ⇌ Glyceraldehyde 3-phosphate + Sedoheptulose 7-phosphate  (cytosol)
   Genes: 742816.3.peg.1079 or 742816.3.peg.1357

8. ATPSedoheptulose 7-phosphate 1-phosphotransferase, EC 2.7.1, 2.7.1.11
   ATP + Sedoheptulose 7-phosphate → ADP + H+ + Sedoheptulose 1,7-bisphosphate  (cytosol)
   Genes: g.27486.CDS.947 or g.27486.CDS.1244

9. 2-Deoxy-D-Ribose 1-Phosphate 1, 5-Phosphomutase Ec:5.4.2.7
   2-Deoxy-D-ribose 1-phosphate ⇌ 2-deoxy-D-ribose 5-phosphate(2-)  (cytosol)
   Genes: g.27486.CDS.1168

10. beta-D-Glucose-6-phosphateNADP+ 1-oxoreductase, EC 1.1.1.363, 1.1.1.49
   beta-D-glucose 6-phosphate + NADP+ ⇌ 6-phospho-D-glucono-1,5-lactone + H+ + NADPH  (cytosol)
   Genes: 742816.3.peg.586

11. Glucose 6-Phosphate Dehydrogenase, EC 1.1.1.363, 1.1.1.49
   D-Glucose 6-phosphate + NADP+ ⇌ 6-phospho-D-glucono-1,5-lactone + H+ + NADPH  (cytosol)
   Genes: 742816.3.peg.586

12. 6-Phosphogluconolactonase, EC 3.1.1.31
   6-phospho-D-glucono-1,5-lactone + H2O → 6-Phospho-D-gluconate + H+  (cytosol)
   Genes: 742816.3.peg.587

13. Phosphogluconate Dehydrogenase, EC 1.1.1.351, 1.1.1.44
   6-Phospho-D-gluconate + NADP+ → CO2 + NADPH + D-ribulose 5-phosphate(2-)  (cytosol)
   Genes: 742816.3.peg.1814

14. Ribulose 5-Phosphate 3-Epimerase, EC 5.1.3.1
   D-ribulose 5-phosphate(2-) ⇌ D-xylulose 5-phosphate(2-)  (cytosol)
   Genes: (g.27486.CDS.1105 or g.27486.CDS.1008 or g.27486.CDS.1684) or g.27486.CDS.1965

15. Ribose-5-Phosphate Isomerase, EC 5.3.1.6
   alpha-D-Ribose 5-phosphate ⇌ D-ribulose 5-phosphate(2-)  (cytosol)
   Genes: 742816.3.peg.1080 or 742816.3.peg.2265

16. phosphogluconate dehydrogenase, NAD-dependent
   6-Phospho-D-gluconate + NAD+ → CO2 + NADH + D-ribulose 5-phosphate(2-)  (cytosol)
   Genes: g.27486.CDS.1787

17. gluconokinase, EC 2.7.1.12
   ATP + D-gluconate → 6-Phospho-D-gluconate + ADP + H+  (cytosol)
   Genes: g.27486.CDS.1443 or g.27486.CDS.1443

18. Phosphopentomutase, EC 5.4.2, 5.4.2.2, 5.4.2.7
   alpha-D-Ribose 1-phosphate ⇌ alpha-D-Ribose 5-phosphate  (cytosol)
   Genes: g.27486.CDS.1168

19. Phosphoribosylpyrophosphate Synthetase, EC 2.7.6.1
   ATP + alpha-D-Ribose 5-phosphate ⇌ AMP + H+ + 5-Phospho-alpha-D-ribose 1-diphosphate  (cytosol)
   Genes: g.27486.CDS.1883

20. Ribokinase, EC 2.7.1.15
   ATP + D-ribose → ADP + H+ + alpha-D-Ribose 5-phosphate  (cytosol)
   Genes: g.27486.CDS.152 or g.27486.CDS.83

21. D-Ribulokinase
   ATP + D-ribulose → ADP + H+ + D-ribulose 5-phosphate(2-)  (cytosol)
   Genes: g.27486.CDS.2426 or g.27486.CDS.1374

22. L-ribulokinase (L-ribulose), EC 2.7.1.16
   ATP + L-Ribulose → ADP + H+ + L-Ribulose 5-phosphate  (cytosol)
   Genes: g.27486.CDS.2426

23. Xylulokinase, EC 2.7.1.17
   ATP + D-xylulose → ADP + H+ + D-xylulose 5-phosphate(2-)  (cytosol)
   Genes: g.27486.CDS.985 or g.27486.CDS.1069 or g.27486.CDS.1243 or g.27486.CDS.1395